AGORA2 Escherichia coli KTE177: Miscellaneous
Organism: Escherichia coli KTE177
16 reactions and 29 genes.

1. ADP:alpha-D-aldose-1-phosphate adenylyltransferase (AAPAT)
   ADP + beta-L-Aldose 1-phosphate <=> ADP-aldose + phosphate  (cytosol)
   Genes: WP_001090392.1

2. Amide hydrolase (AMDH)
   Amide + H2O <=> R total + Ammonium  (cytosol)
   Genes: WKU_RS03135 or WP_001309894.1

3. cyclic 2,3-diphosphoglycerate synthase (CSDPGS)
   2,3-bisphosphonato-D-glycerate(5-) + ATP + H+ <=> ADP + Cyclic 2,3-bisphospho-D-glycerate + phosphate  (cytosol)
   Genes: WP_001219242.1 or WKU_RS09700

4. D-Glyceraldehyde 3-phosphate phosphatase (GLYALDPP)
   L-arginine + Glyceraldehyde 3-phosphate <=> H+ + L-N2-(2-Carboxyethyl)arginine + phosphate  (cytosol)
   Genes: WKU_RS07090 or WP_000357259.1

5. Carboxylic Acid Dissociation (H2CO3D), EC 4.2.1.1
   CO2 + H2O <=> H+ + Bicarbonate  (cytosol)
   Genes: WKU_RS21735 or WP_000651599.1 or WKU_RS22795 or WP_000658644.1

6. Peptidylproline Cis-Trans-Isomerase (HMR_9492), EC 5.2.1.8
   Peptidylproline-(Omega=0) <=> Peptidylproline-(Omega=180)  (cytosol)
   Genes: WP_000861334.1

7. Aminoacyl-tRNA Aminoacylhydrolase (HMR_9522), EC 3.1.1.29
   N-Substituted-Aminoacyl-tRNA + H2O => N-Substituted-Amino-Acid + tRNA  (cytosol)
   Genes: WKU_RS03810

8. S-Adenosyl-L-Methionine:2- (3-Carboxy-3-Aminopropyl)-L-Histidine Methyltransferase (HMR_9549), EC 2.1.1.98
   Peptide-2-[3-Carboxy-3-(Methylammonio)Propyl]-L-Histidine + S-Adenosyl-L-homocysteine + H+ <=> Peptide-2-(3-Carboxy-3-Aminopropyl)-L-Histidine + S-Adenosyl-L-methionine  (cytosol)
   Genes: WP_000068693.1

9. alcohol:NAD+ oxidoreductase (OHNADOR)
   2-Hydroxymethylnaphthalene + NAD+ <=> 2-Naphthaldehyde + H+ + NADH  (cytosol)
   Genes: WKU_RS16010 or WKU_RS21790 or WKU_RS01575 or WKU_RS17140 or WP_001362455.1 or WKU_RS04965 or WP_001058802.1 or WP_000645191.1

10. alcohol:NAD+ oxidoreductase (OHOR)
   1-Hydroxymethylnaphthalene + NAD+ <=> 1-Naphthaldehyde + H+ + NADH  (cytosol)
   Genes: WP_000645191.1 or WKU_RS04965 or WP_001058802.1 or WP_001362455.1 or WKU_RS01575 or WKU_RS17140 or WKU_RS21790 or WKU_RS16010

11. Orthophosphoric-monoester phosphohydrolase (alkaline optimum) (OPMEPH)
   H2O + Phosphate monoester <=> H+ + alcohol + phosphate  (cytosol)
   Genes: WP_000114248.1

12. NAD+:peptide-diphthamide N-(ADP-D-ribosyl)transferase (PDT)
   NAD+ + Peptide diphthamide <=> H+ + Nicotinamide + Peptide N-(ADP-D-ribosyl)diphthamide  (cytosol)
   Genes: WKU_RS23515 or WP_000477811.1

13. primary_alcohol:NAD+ oxidoreductase (POHNADOR)
   Primary alcohol + NAD+ <=> Aldehyde + H+ + NADH  (cytosol)
   Genes: WKU_RS16010 or WKU_RS17140 or WKU_RS01575 or WKU_RS21790 or WP_001362455.1 or WP_000645191.1 or WP_001058802.1 or WKU_RS04965

14. [Acetyl-CoA carboxylase] phosphate phosphohydrolase (PPH)
   [Acetyl-CoA carboxylase] phosphate + H2O <=> [Acetyl-CoA carboxylase] + H+ + phosphate  (cytosol)
   Genes: WP_000482918.1

15. Peroxidase (Multiple Substrates) (PRDX), EC 1.11.1.21, 1.11.1.6, 1.11.1.7
   Hydrogen peroxide + methanol => formaldehyde + 2 H2O  (cytosol)
   Genes: (WKU_RS03205 or WKU_RS14615) or (WKU_RS03205 or WP_001199143.1)

16. Secondary_alcohol:NAD+ oxidoreductase (SOHOR)
   Secondary alcohol + NAD+ <=> H+ + Ketone + NADH  (cytosol)
   Genes: WP_001362455.1 or WP_000645191.1 or WKU_RS04965 or WP_001058802.1 or WKU_RS16010 or WKU_RS01575 or WKU_RS17140 or WKU_RS21790

Genes: WP_001090392.1, WKU_RS03135, WP_001309894.1, WP_001219242.1, WKU_RS09700, WKU_RS07090, WP_000357259.1, WKU_RS21735, WP_000651599.1, WKU_RS22795, WP_000658644.1, WP_000861334.1, WKU_RS03810, WP_000068693.1, WKU_RS16010, WKU_RS21790, WKU_RS01575, WKU_RS17140, WP_001362455.1, WKU_RS04965, WP_001058802.1, WP_000645191.1, WP_000114248.1, WKU_RS23515, WP_000477811.1, WP_000482918.1, WKU_RS03205, WKU_RS14615, WP_001199143.1